Nucleotide Salvage Pathway in Bhargavaea cecembensis B C2
Subsystem of EMBL GEMs Bhargavaea cecembensis B C2, a genome-scale metabolic model of Bhargavaea cecembensis B C2. It holds 87 reactions and 46 genes.
The model file names no subsystems; reactions are grouped by the subsystem or pathway that their identifiers have in BiGG, VMH, KEGG or MetaCyc, so a group may be only a fragment of its pathway.

- AMP + ATP <=> 2 ADP in the cytosol. Adenylate kinase (EC 2.7.4.3), encoded by WP_040225817.1.
- ATP => CAMP + Diphosphate in the cytosol. Adenylate cyclase (EC 4.6.1.1), no gene assigned.
- CAMP + H2O => AMP + H+ in the cytosol. 3',5'-cyclic-nucleotide phosphodiesterase (EC 3.1.4.53), encoded by WP_082194121.1.
- ATP + H+ + H2O => ITP + Ammonium in the cytosol. ATP amine hydrolysis (spontaneous) (EC 3.5.4.18), spontaneous (no gene).
- H2O + ITP => H+ + IDP + Phosphate in the cytosol. Nucleoside-triphosphatase (ITP) (EC 3.6.1.5), encoded by WP_040228046.1 or WP_052455912.1.
- H2O + ITP => H+ + IMP + Diphosphate in the cytosol. Nucleoside triphosphate pyrophosphorylase (itp) (EC 3.6.1.8), encoded by WP_040224514.1 or WP_040228983.1.
- H2O + IMP => Inosine + Phosphate in the cytosol. 5'-nucleotidase (IMP) (EC 3.1.3.5), encoded by WP_040224632.1.
- Inosine + Phosphate <=> Hypoxanthine + Alpha-D-Ribose 1-phosphate in the cytosol. Purine-nucleoside phosphorylase (Inosine) (EC 2.4.2.15), encoded by WP_040225376.1 or WP_040228579.1.
- Hypoxanthine + 5-Phospho-alpha-D-ribose 1-diphosphate => IMP + Diphosphate in the cytosol. Hypoxanthine phosphoribosyltransferase (Hypoxanthine) (EC 2.4.2.8), encoded by WP_040224526.1.
- Deoxyinosine + Phosphate <=> 2-Deoxy-D-ribose 1-phosphate + Hypoxanthine in the cytosol. Purine-nucleoside phosphorylase (Deoxyinosine) (EC 2.4.2.4), encoded by WP_040225376.1 or WP_040228579.1.
- Deoxyuridine + Phosphate <=> 2-Deoxy-D-ribose 1-phosphate + Uracil in the cytosol. Deoxyuridine phosphorylase (EC 2.4.2.4), encoded by WP_040225376.1 or WP_040228327.1.
- Deoxyadenosine + Phosphate <=> 2-Deoxy-D-ribose 1-phosphate + Adenine in the cytosol. Purine-nucleoside phosphorylase (Deoxyadenosine) (EC 2.4.2.1), encoded by WP_040225376.1 or WP_040228579.1.
- Deoxyguanosine + Phosphate <=> 2-Deoxy-D-ribose 1-phosphate + Guanine in the cytosol. Purine-nucleoside phosphorylase (Deoxyguanosine) (EC 2.4.2.4), encoded by WP_040225376.1 or WP_040228579.1.
- Phosphate + Thymidine <=> 2-Deoxy-D-ribose 1-phosphate + Thymine in the cytosol. Thymidine phosphorylase (EC 2.4.2.4), encoded by WP_040228327.1.
- Guanine + H+ + H2O => Ammonium + Xanthine in the cytosol. Guanine deaminase (EC 3.5.4.3), encoded by WP_040225428.1.
- Phosphate + Xanthosine <=> Alpha-D-Ribose 1-phosphate + Xanthine in the cytosol. Purine-nucleoside phosphorylase (Xanthosine) (EC 2.4.2.1), encoded by WP_040225376.1 or WP_040228579.1.
- Adenosine + Phosphate <=> Adenine + Alpha-D-Ribose 1-phosphate in the cytosol. Purine-nucleoside phosphorylase (Adenosine) (EC 2.4.2.1), encoded by WP_040225376.1 or WP_040228579.1.
- Adenine + H+ + H2O => Hypoxanthine + Ammonium in the cytosol. Adenine deaminase (EC 3.5.4.2), encoded by WP_040225026.1.
- Adenine + 5-Phospho-alpha-D-ribose 1-diphosphate => AMP + Diphosphate in the cytosol. Adenine phosphoribosyltransferase (EC 2.4.2.8), encoded by WP_040224531.1 or WP_040228906.1.
- Guanosine + Phosphate <=> Guanine + Alpha-D-Ribose 1-phosphate in the cytosol. Purine-nucleoside phosphorylase (Guanosine) (EC 2.4.2.15), encoded by WP_040225376.1 or WP_040228579.1.
- Guanine + 5-Phospho-alpha-D-ribose 1-diphosphate => GMP + Diphosphate in the cytosol. Guanine phosphoribosyltransferase (EC 2.4.2.8), encoded by WP_040224526.1 or WP_040228906.1.
- ATP + GMP <=> ADP + GDP in the cytosol. Guanylate kinase (GMP:ATP) (EC 2.7.4.8), encoded by WP_040228033.1.
- GMP + H2O => Guanosine + Phosphate in the cytosol. 5'-nucleotidase (GMP) (EC 3.1.3.5), encoded by WP_040224632.1 or WP_052455770.1.
- Phosphate + Uridine <=> Alpha-D-Ribose 1-phosphate + Uracil in the cytosol. Pyrimidine-nucleoside phosphorylase (uracil) (EC 2.4.2.3), encoded by WP_040228327.1.
- 5,6-dihydrouracil + NAD+ <=> H+ + NADH + Uracil in the cytosol. Dihydrouracil dehydrogenase (NAD) (EC 1.3.1.1), no gene assigned.
- 5-Phospho-alpha-D-ribose 1-diphosphate + Uracil => Diphosphate + UMP in the cytosol. Uracil phosphoribosyltransferase (EC 2.4.2.9), encoded by WP_040227633.1 or WP_040228013.1.
- H2O + UMP => Phosphate + Uridine in the cytosol. 5'-nucleotidase (UMP) (EC 3.1.3.5), encoded by WP_040224632.1 or WP_040224978.1 or WP_040225227.1 or WP_052455770.1.
- ATP + Uridine => ADP + H+ + UMP in the cytosol. Uridine kinase  ATPUridine (EC 2.7.1.48), encoded by WP_040228888.1.
- ATP + UMP <=> ADP + UDP in the cytosol. UMP kinase (EC 2.7.4.4), encoded by WP_040228124.1 or WP_040228297.1.
- GTP + Uridine => GDP + H+ + UMP in the cytosol. Uridine kinase (GTP:Uridine) (EC 2.7.1.48), encoded by WP_040228888.1.
- 5-Phospho-alpha-D-ribose 1-diphosphate + Xanthine => Diphosphate + Xanthosine 5'-phosphate in the cytosol. Xanthine phosphoribosyltransferase (EC 2.4.2.8), encoded by WP_040228747.1.
- H2O + Xanthosine 5'-phosphate => Phosphate + Xanthosine in the cytosol. 5'-nucleotidase (XMP) (EC 3.1.3.5), encoded by WP_040224632.1 or WP_052455770.1.
- ATP + CMP <=> ADP + CDP in the cytosol. Cytidylate kinase (CMP) (EC 2.7.4.25), encoded by WP_040228297.1.
- ATP + CDP <=> ADP + CTP in the cytosol. Nucleoside-diphosphate kinase (ATP:CDP) (EC 2.7.4.6), encoded by WP_040228353.1.
- CTP + H2O => CDP + H+ + Phosphate in the cytosol. Nucleoside-triphosphatase (CTP) (EC 3.6.1.5), encoded by WP_040228046.1.
- CDP + Reduced thioredoxin => DCDP + H2O + Oxidized thioredoxin in the cytosol. Ribonucleoside-diphosphate reductase (CDP) (EC 1.17.4.1), encoded by WP_040228726.1 or WP_040228992.1 or (WP_040226762.1 and WP_040226765.1).
- ATP + DCMP <=> ADP + DCDP in the cytosol. Cytidylate kinase (dCMP) (EC 2.7.4.25), encoded by WP_040228297.1.
- ATP + DCDP <=> ADP + DCTP in the cytosol. Nucleoside-diphosphate kinase (ATP:dCDP) (EC 2.7.4.6), encoded by WP_040228353.1.
- DCTP + H2O => DCMP + H+ + Diphosphate in the cytosol. Nucleoside triphosphate pyrophosphorylase (dctp) (EC 3.6.1.65), encoded by WP_040224514.1 or WP_052455564.1.
- DCMP + H2O => Deoxycytidine + Phosphate in the cytosol. 5'-nucleotidase (dCMP) (EC 3.1.3.89), encoded by WP_052455770.1.
- Deoxycytidine + H+ + H2O => Deoxyuridine + Ammonium in the cytosol. Deoxycytidine deaminase (EC 3.5.4.5), encoded by WP_040228837.1.
- ATP + Deoxyuridine => ADP + DUMP + H+ in the cytosol. Deoxyuridine kinase (ATP:Deoxyuridine) (EC 2.7.1.21), encoded by WP_040227618.1.
- DUMP + H2O => Deoxyuridine + Phosphate in the cytosol. 5'-nucleotidase (dUMP) (EC 3.1.3.89), encoded by WP_040224978.1 or WP_040225227.1 or WP_052455770.1.
- DUMP + 5,10-Methylenetetrahydrofolate => 7,8-Dihydrofolate + DTMP in the cytosol. Thymidylate synthase (EC 2.1.1.45), encoded by WP_040228562.1.
- ATP + DTMP <=> ADP + DTDP in the cytosol. DTMP kinase (EC 2.7.4.9), encoded by WP_040224462.1.
- ATP + DTDP <=> ADP + DTTP in the cytosol. Nucleoside-diphosphate kinase (ATP:dTDP) (EC 2.7.4.6), encoded by WP_040228353.1.
- DTTP + H2O => DTMP + H+ + Diphosphate in the cytosol. Nucleoside triphosphate pyrophosphorylase (dttp) (EC 3.6.1.19), encoded by WP_040224514.1.
- DTMP + H2O => Phosphate + Thymidine in the cytosol. 5'-nucleotidase (dTMP) (EC 3.1.3.89), encoded by WP_040224978.1 or WP_040225227.1 or WP_052455770.1.
- ATP + Thymidine => ADP + DTMP + H+ in the cytosol. Thymidine kinase (ATP:thymidine) (EC 2.7.1.21), encoded by WP_040227618.1.
- ATP + DUMP <=> ADP + DUDP in the cytosol. Uridylate kinase (dUMP) (EC 2.7.4.9), encoded by WP_040224462.1 or WP_040228124.1 or WP_040228297.1.
- ATP + DUDP <=> ADP + DUTP in the cytosol. Nucleoside-diphosphate kinase (ATP:dUDP) (EC 2.7.4.6), encoded by WP_040228353.1.
- CTP + H2O => CMP + H+ + Diphosphate in the cytosol. Nucleoside triphosphate pyrophosphorylase (ctp) (EC 3.6.1.8), encoded by WP_040224514.1 or WP_052455564.1.
- CTP + Reduced thioredoxin => DCTP + H2O + Oxidized thioredoxin in the cytosol. Ribonucleoside triphosphate reductase  CTP (EC 1.17.4.2), encoded by WP_040224667.1.
- 2 GTP => 2 Diphosphate + Cyclic diguanosine monophosphate in the cytosol. Diguanylate cyclase, encoded by WP_040226956.1 or WP_040228469.1 or WP_040228549.1 or WP_040228964.1 or WP_040228965.1 or WP_052455600.1 or WP_052455736.1 or WP_082194121.1.
- GTP + H+ + H2O => Ammonium + XTP in the cytosol. GTP amine hydrolysis (spontaneous), spontaneous (no gene).
- H2O + XTP => H+ + Diphosphate + Xanthosine 5'-phosphate in the cytosol. Nucleoside triphosphate pyrophosphorylase (xtp) (EC 3.6.1.66), encoded by WP_040228983.1.
- H2O + 5-Phosphoguanylyl(3->5)guanosine => 2 GMP + H+ in the cytosol. Linear diguanylate phosphodiesterase, no gene assigned.
- ATP + GDP <=> ADP + GTP in the cytosol. Nucleoside-diphosphate kinase (ATP:GDP) (EC 2.7.4.6), encoded by WP_040228353.1.
- ATP + UDP <=> ADP + UTP in the cytosol. Nucleoside-diphosphate kinase (ATP:UDP) (EC 2.7.4.6), encoded by WP_040228353.1.
- H2O + UTP => H+ + Diphosphate + UMP in the cytosol. Nucleoside triphosphate pyrophosphorylase (utp) (EC 3.6.1.8), encoded by WP_040224514.1.
- Reduced thioredoxin + UTP => DUTP + H2O + Oxidized thioredoxin in the cytosol. Ribonucleoside triphosphate reductase  UTP (EC 1.17.4.2), encoded by WP_040224667.1.
- ATP + H+ + Nicotinate D-ribonucleotide <=> Deamino-NAD+ + Diphosphate in the cytosol. Nicotinate-nucleotide adenylyltransferase (EC 2.7.7.18), encoded by WP_040228881.1.
- CMP + H2O => Cytidine + Phosphate in the cytosol. 5'-nucleotidase (CMP) (EC 3.1.3.91), encoded by WP_040224632.1 or WP_052455770.1.
- Cytidine + H+ + H2O => Ammonium + Uridine in the cytosol. Cytidine deaminase (EC 3.5.4.5), encoded by WP_040228837.1.
- ATP + Cytidine => ADP + CMP + H+ in the cytosol. ATP:cytidine 5'-phosphotransferase (EC 2.7.1.48), encoded by WP_040228888.1.
- Cytidine + GTP => CMP + GDP + H+ in the cytosol. Cytidine kinase (GTP) (EC 2.7.1.48), encoded by WP_040228888.1.
- AMP + H2O => Adenosine + Phosphate in the cytosol. 5'-nucleotidase (AMP) (EC 3.1.3.5), encoded by WP_040224632.1 or WP_052455770.1.
- Adenosine + ATP => ADP + AMP + H+ in the cytosol. Adenosine kinase (EC 2.7.1.74), encoded by WP_040224429.1.
- GTP + H2O => GDP + H+ + Phosphate in the cytosol. Nucleoside-triphosphatase (GTP) (EC 3.6.5.6), encoded by WP_040228046.1.
- GTP + H2O => GMP + H+ + Diphosphate in the cytosol. Nucleoside triphosphate pyrophosphorylase (gtp) (EC 3.6.1.8), encoded by WP_040224514.1.
- ATP + H2O => AMP + H+ + Diphosphate in the cytosol. Nucleoside triphosphate pyrophosphorylase (atp) (EC 3.6.1.8), encoded by WP_040224514.1.
- ADP + Reduced thioredoxin => DADP + H2O + Oxidized thioredoxin in the cytosol. Ribonucleoside-diphosphate reductase (ADP) (EC 1.17.4.1), encoded by WP_040228726.1 or WP_040228992.1 or (WP_040226762.1 and WP_040226765.1).
- ATP + DAMP <=> ADP + DADP in the cytosol. Deoxyadenylate kinase (EC 2.7.4.3), encoded by WP_040225817.1 or WP_040228384.1.
- ATP + DADP <=> ADP + DATP in the cytosol. Nucleoside-diphosphate kinase (ATP:dADP) (EC 2.7.4.6), encoded by WP_040228353.1.
- DATP + H+ + H2O => DITP + Ammonium in the cytosol. DATP amine hydrolysis (spontaneous), spontaneous (no gene).
- DITP + H2O => DIMP + H+ + Diphosphate in the cytosol. Nucleoside triphosphate pyrophosphorylase (ditp) (EC 3.6.1.66), encoded by WP_040224514.1 or WP_040228983.1.
- DIMP + H2O => Deoxyinosine + Phosphate in the cytosol. 5'-nucleotidase (dIMP), no gene assigned.
- DATP + H2O => DAMP + H+ + Diphosphate in the cytosol. Nucleoside triphosphate pyrophosphorylase (datp) (EC 3.6.1.19), encoded by WP_040224514.1.
- DAMP + H2O => Deoxyadenosine + Phosphate in the cytosol. 5'-nucleotidase (dAMP) (EC 3.1.3.89), encoded by WP_052455770.1.
- GDP + Reduced thioredoxin => DGDP + H2O + Oxidized thioredoxin in the cytosol. Ribonucleoside-diphosphate reductase (GDP) (EC 1.17.4.1), encoded by WP_040228726.1 or WP_040228992.1 or (WP_040226762.1 and WP_040226765.1).
- ATP + DGMP <=> ADP + DGDP in the cytosol. Deoxyguanylate kinase (dGMP:ATP) (EC 2.7.4.8), encoded by WP_040228033.1.
- ATP + DGDP <=> ADP + DGTP in the cytosol. Nucleoside-diphosphate kinase (ATP:dGDP) (EC 2.7.4.6), encoded by WP_040228353.1.
- DGTP + H2O => DGMP + H+ + Diphosphate in the cytosol. Nucleoside triphosphate pyrophosphorylase (dgtp) (EC 3.6.1.19), encoded by WP_040224514.1.
- DGMP + H2O => Deoxyguanosine + Phosphate in the cytosol. 5'-nucleotidase (dGMP) (EC 3.1.3.89), encoded by WP_052455770.1.
- Reduced thioredoxin + UDP => DUDP + H2O + Oxidized thioredoxin in the cytosol. Ribonucleoside-diphosphate reductase (UDP) (EC 1.17.4.1), encoded by WP_040228726.1 or WP_040228992.1 or (WP_040226762.1 and WP_040226765.1).
- ATP + Reduced thioredoxin => DATP + H2O + Oxidized thioredoxin in the cytosol. Ribonucleoside triphosphate reductase  ATP (EC 1.17.4.2), encoded by WP_040224667.1.
- GTP + Reduced thioredoxin => DGTP + H2O + Oxidized thioredoxin in the cytosol. Ribonucleoside triphosphate reductase  GTP (EC 1.17.4.2), encoded by WP_040224667.1.